Metabolic pathways - Klebsiella pneumoniae subsp. pneumoniae KPNIH10 (part 7 of 11)
KEGG pathway kpc01100
Organism: Klebsiella pneumoniae subsp. pneumoniae KPNIH10 (Prokaryotes > Bacteria > Enterobacteria > Klebsiella)
Genes are placed on KEGG's reference pathway by orthology. The organism may not use every step.

Further reactions
* 2-Hydroxymuconate <=> gamma-Oxalocrotonate (R03966, EC 5.3.2.6). Catalysed by 4-oxalocrotonate tautomerase: KPNIH10_14160.
* 2-Hydroxy-5-methyl-cis,cis-muconate <=> 2-Oxo-5-methyl-cis-muconate (R05389, EC 5.3.2.6). Catalysed by 4-oxalocrotonate tautomerase: KPNIH10_14160.
* Propanal <=> Propanoyl-CoA. Propanal + NAD+ + CoA <=> Propanoyl-CoA + NADH + H+ (R09097, EC 1.2.1.87). Catalysed by propionaldehyde dehydrogenase: KPNIH10_21320.
* 3-Oxo-OPC8-CoA <=> OPC6-CoA. OPC6-CoA + Acetyl-CoA <=> CoA + 3-Oxo-OPC8-CoA (R07891, EC 2.3.1.16). Catalysed by acetyl-CoA acyltransferase: fadA, fadI.
* 3-Oxo-OPC6-CoA <=> OPC4-CoA. OPC4-CoA + Acetyl-CoA <=> CoA + 3-Oxo-OPC6-CoA (R07895, EC 2.3.1.16). Catalysed by acetyl-CoA acyltransferase: fadA, fadI.
* 3-Oxo-OPC4-CoA <=> (+)-7-Isojasmonic acid CoA. (+)-7-Isojasmonic acid CoA + Acetyl-CoA <=> CoA + 3-Oxo-OPC4-CoA (R07899, EC 2.3.1.16). Catalysed by acetyl-CoA acyltransferase: fadA, fadI.
* 2-Oxoglutarate <=> L-Glutamate. L-Glutamate + NADP+ + H2O <=> 2-Oxoglutarate + Ammonia + NADPH + H+ (R00248, EC 1.4.1.13, 1.4.1.3, 1.4.1.4). Catalysed by glutamate dehydrogenase (NAD(P)+): KPNIH10_11975; glutamate dehydrogenase (NADP+): KPNIH10_10450; glutamate synthase (NADPH) large chain: gltB (KPNIH10_23705); glutamate synthase (NADPH) small chain: KPNIH10_23710.
* trans-Anhydromevalonate 5-phosphate <=> Isopentenyl phosphate. trans-Anhydromevalonate 5-phosphate <=> Isopentenyl phosphate + CO2 (R12895, EC 4.1.1.126). Catalysed by flavin prenyltransferase: KPNIH10_18390, KPNIH10_20785.
* 2-Phosphoglycolate <=> Glycolate. 2-Phosphoglycolate + H2O <=> Glycolate + Orthophosphate (R01334, EC 3.1.3.18). Catalysed by phosphoglycolate phosphatase: KPNIH10_24430.
* Glyoxylate + L-Glutamate <=> 2-Oxoglutarate + Glycine. Glycine + 2-Oxoglutarate <=> Glyoxylate + L-Glutamate (R00372, EC 2.6.1.-). Catalysed by 2-aminoadipate transaminase: KPNIH10_22630.
* Glyoxylate <=> Glycine. L-Alanine + Glyoxylate <=> Pyruvate + Glycine (R00369, EC 2.6.1.-). Catalysed by 2-aminoadipate transaminase: KPNIH10_22630.
* Hydroxypyruvate <=> D-Glycerate. D-Glycerate + NADP+ <=> Hydroxypyruvate + NADPH + H+ (R01392, EC 1.1.1.79, 1.1.1.81). Catalysed by glyoxylate/hydroxypyruvate/2-ketogluconate reductase: KPNIH10_25245; glyoxylate/hydroxypyruvate reductase: ghrA, KPNIH10_20180.
* Uridine <=> alpha-D-Ribose 1-phosphate. Uridine + Orthophosphate <=> Uracil + alpha-D-Ribose 1-phosphate (R01876, EC 2.4.2.2, 2.4.2.3). Catalysed by uridine phosphorylase: KPNIH10_00920; purine/pyrimidine-nucleoside phosphorylase: KPNIH10_05380.
* D-Ribulose 1-phosphate <=> Glycerone phosphate. D-Ribulose 1-phosphate <=> Glycerone phosphate + Glycolaldehyde (R12696, EC 4.1.2.17). Catalysed by L-fuculose-phosphate aldolase: KPNIH10_21060.
* Xylitol <=> D-Xylulose. Xylitol + NAD+ <=> D-Xylulose + NADH + H+ (R01896, EC 1.1.1.14). Catalysed by L-iditol 2-dehydrogenase: KPNIH10_10370.
* D-Xylulose <=> D-Xylulose 5-phosphate. ATP + D-Xylulose <=> ADP + D-Xylulose 5-phosphate (R01639, EC 2.7.1.17). Catalysed by xylulokinase: KPNIH10_17595, KPNIH10_25315.
* Coproporphyrin III <=> Fe-coproporphyrin III. Fe-coproporphyrin III + 2 H+ <=> Coproporphyrin III + Fe2+ (R11329, EC 4.99.1.9). Catalysed by protoporphyrin/coproporphyrin ferrochelatase: KPNIH10_06010.
* L-Leucine <=> 4-Methyl-2-oxopentanoate. L-Leucine + 2-Oxoglutarate <=> 4-Methyl-2-oxopentanoate + L-Glutamate (R01090, EC 2.6.1.42). Catalysed by branched-chain amino acid aminotransferase: KPNIH10_00625.
* D-Fructose 6-phosphate <=> D-Mannose 6-phosphate. D-Mannose 6-phosphate <=> D-Fructose 6-phosphate (R00772, EC 5.3.1.8). Catalysed by mannose-6-phosphate isomerase: KPNIH10_12100.
* Oxaloacetate <=> L-Aspartate. L-Aspartate + 2-Oxoglutarate <=> Oxaloacetate + L-Glutamate (R00355, EC 2.6.1.1). Catalysed by aspartate aminotransferase: KPNIH10_09210.
* Pyruvate <=> L-Alanine. L-Alanine + 2-Oxoglutarate <=> Pyruvate + L-Glutamate (R00258, EC 2.6.1.2). Catalysed by alanine-synthesizing transaminase: KPNIH10_18290.
* N-Acetyl-L-citrulline <=> L-Citrulline. N-Acetyl-L-citrulline + H2O <=> Acetate + L-Citrulline (R09107, EC 3.5.1.16). Catalysed by acetylornithine deacetylase: KPNIH10_00505.
* Anthraniloyl-CoA <=> 2-Methylquinolin-4-ol. Anthraniloyl-CoA + 2 Malonyl-CoA <=> 2-Methylquinolin-4-ol + 3 CO2 + 3 CoA (R12049, EC 2.3.1.-). Catalysed by acyl carrier protein: KPNIH10_09845.
* Indoleglycerol phosphate <=> Indole. Indoleglycerol phosphate <=> Indole + D-Glyceraldehyde 3-phosphate (R02340, EC 4.2.1.20). Catalysed by tryptophan synthase alpha chain: KPNIH10_10695; tryptophan synthase beta chain: KPNIH10_10700.
* Acetate <=> Acetyl-CoA. ATP + Acetate + CoA <=> AMP + Diphosphate + Acetyl-CoA (R00235, EC 6.2.1.1). Catalysed by acetyl-CoA synthetase: KPNIH10_01675.
* CO2 <=> Formate. CO2 + Hydrogen <=> Formate (R12754, EC 1.17.98.5). Catalysed by formate dehydrogenase (hydrogenase) / hydrogen-dependent carbon dioxide reductase: KPNIH10_15165.
* 5,10-Methylenetetrahydrofolate <=> 5-Methyltetrahydrofolate. 5-Methyltetrahydrofolate + NAD+ <=> 5,10-Methylenetetrahydrofolate + NADH + H+ (R07168, EC 1.5.1.54). Catalysed by methylenetetrahydrofolate reductase (NADH): metF (KPNIH10_00470).
* Thiamin monophosphate <=> Thiamine. Thiamin monophosphate + H2O <=> Thiamine + Orthophosphate (R02135, EC 3.1.3.1, 3.1.3.100). Catalysed by alkaline phosphatase: KPNIH10_05340; ribosome biogenesis GTPase / thiamine phosphate phosphatase: KPNIH10_02095.
* 3-Ureidopropionate <=> beta-Alanine. 3-Ureidopropionate + H2O <=> beta-Alanine + CO2 + Ammonia (R00905, EC 3.5.1.6). Catalysed by beta-ureidopropionase / N-carbamoyl-L-amino-acid hydrolase: KPNIH10_09240.
* (R)-3-Ureidoisobutyrate <=> (R)-3-Amino-2-methylpropanoate. (R)-3-Ureidoisobutyrate + H2O <=> (R)-3-Amino-2-methylpropanoate + CO2 + Ammonia (R04666, EC 3.5.1.6). Catalysed by beta-ureidopropionase / N-carbamoyl-L-amino-acid hydrolase: KPNIH10_09240.
* L-Threonine <=> 2-Oxobutanoate. L-Threonine <=> 2-Oxobutanoate + Ammonia (R00996, EC 4.3.1.19). Catalysed by threonine dehydratase: KPNIH10_00635, KPNIH10_16225.
* 7,8-Dihydroneopterin 3'-triphosphate <=> 6-Pyruvoyltetrahydropterin. 7,8-Dihydroneopterin 3'-triphosphate <=> 6-Pyruvoyltetrahydropterin + Triphosphate (R04286, EC 4.2.3.12). Catalysed by 6-pyruvoyltetrahydropterin/6-carboxytetrahydropterin synthase: KPNIH10_20895.
* Ammonia <=> L-Glutamine. ATP + L-Glutamate + Ammonia <=> ADP + Orthophosphate + L-Glutamine (R00253, EC 6.3.1.2). Catalysed by glutamine synthetase: glnA (KPNIH10_00155).
* (2R)-3-Sulfolactate <=> 3-Sulfopyruvate. (2R)-3-Sulfolactate + NAD+ <=> 3-Sulfopyruvate + NADH + H+ (R07136, EC 1.1.1.37). Catalysed by malate dehydrogenase: KPNIH10_23760.
* L-Aspartate 4-semialdehyde <=> L-2,4-Diaminobutanoate. L-Glutamate + L-Aspartate 4-semialdehyde <=> 2-Oxoglutarate + L-2,4-Diaminobutanoate (R06977, EC 2.6.1.76). Catalysed by diaminobutyrate-2-oxoglutarate transaminase: KPNIH10_13700.
* 3-Oxopropanoate <=> Acetyl-CoA. 3-Oxopropanoate + CoA + NAD+ <=> Acetyl-CoA + CO2 + NADH + H+ (R00705, EC 1.2.1.18, 1.2.1.27). Catalysed by malonate-semialdehyde dehydrogenase (acetylating) / methylmalonate-semialdehyde dehydrogenase: KPNIH10_02670.
* 3-Oxopropanoate <=> Acetyl-CoA. 3-Oxopropanoate + CoA + NADP+ <=> Acetyl-CoA + CO2 + NADPH + H+ (R00706, EC 1.2.1.18). Catalysed by malonate-semialdehyde dehydrogenase (acetylating) / methylmalonate-semialdehyde dehydrogenase: KPNIH10_02670.
* O-Phospho-L-homoserine <=> L-Threonine. O-Phospho-L-homoserine + H2O <=> L-Threonine + Orthophosphate (R01466, EC 4.2.3.1). Catalysed by threonine synthase: KPNIH10_03635.
* Reduced FMN <=> FMN. Reduced FMN + NAD+ <=> FMN + NADH + H+ (R05705, EC 1.5.1.36, 1.5.1.41). Catalysed by flavin reductase (NADH): hpaC (KPNIH10_03200); NAD(P)H-flavin reductase: fre (KPNIH10_00975).
* Acetoacetate <=> (R)-3-Hydroxybutanoate. (R)-3-Hydroxybutanoate + NAD+ <=> Acetoacetate + NADH + H+ (R01361, EC 1.1.1.30). Catalysed by 3-hydroxybutyrate dehydrogenase: KPNIH10_14995.
* 1-Dephospho-KDO2-lipid A <=> 1-PEtN-KDO2-lipid A. Phosphatidylethanolamine + 1-Dephospho-KDO2-lipid A <=> Diacylglycerol + 1-PEtN-KDO2-lipid A (R12202, EC 2.7.8.43). Catalysed by lipid A ethanolaminephosphotransferase: KPNIH10_08205.
* L-Serine <=> Pyruvate. L-Serine <=> Pyruvate + Ammonia (R00220, EC 4.3.1.17, 4.3.1.19). Catalysed by L-serine dehydratase: KPNIH10_16415, KPNIH10_20995; threonine dehydratase: KPNIH10_00635, KPNIH10_16225.
* 8-Amino-7-(carboxyamino)nonanoate <=> Dethiobiotin. 8-Amino-7-(carboxyamino)nonanoate + ATP <=> Dethiobiotin + ADP + Orthophosphate (R12934, EC 6.3.3.3). Catalysed by dethiobiotin synthetase: bioD, KPNIH10_12405.
* Decaprenol phosphate + UDP-N-acetyl-D-glucosamine <=> GlcNAc-pyrophosphoryldecaprenol. UDP-N-acetyl-D-glucosamine + Decaprenol phosphate <=> UMP + GlcNAc-pyrophosphoryldecaprenol (R12075, EC 2.7.8.35). Catalysed by UDP-GlcNAc:undecaprenyl-phosphate/decaprenyl-phosphate GlcNAc-1-phosphate transferase: KPNIH10_00700.
* 1D-myo-Inositol 3-phosphate <=> myo-Inositol. 1D-myo-Inositol 3-phosphate + H2O <=> myo-Inositol + Orthophosphate (R01187, EC 3.1.3.25). Catalysed by myo-inositol-1(or 4)-monophosphatase: KPNIH10_01555, KPNIH10_07315, KPNIH10_19485.
* Glycerone <=> Glycerone phosphate. ATP + Glycerone <=> ADP + Glycerone phosphate (R01011, EC 2.7.1.29). Catalysed by glycerone kinase: KPNIH10_23060.
* 6-Phospho-D-gluconate <=> 2-Dehydro-3-deoxy-6-phospho-D-gluconate. 6-Phospho-D-gluconate <=> 2-Dehydro-3-deoxy-6-phospho-D-gluconate + H2O (R02036, EC 4.2.1.12). Catalysed by phosphogluconate dehydratase: KPNIH10_16600.
* (S)-Malate <=> Pyruvate + CO2. (S)-Malate + NADP+ <=> Pyruvate + CO2 + NADPH + H+ (R00216, EC 1.1.1.40). Catalysed by malate dehydrogenase (oxaloacetate-decarboxylating)(NADP+): KPNIH10_18875.
* sn-Glycerol 3-phosphate <=> 1-Acyl-sn-glycerol 3-phosphate. sn-Glycerol 3-phosphate + Acyl-CoA <=> 1-Acyl-sn-glycerol 3-phosphate + CoA (R00851, EC 2.3.1.15). Catalysed by glycerol-3-phosphate O-acyltransferase: KPNIH10_01430.
* 1-Acyl-sn-glycerol 3-phosphate <=> Phosphatidate. Phosphatidate + CoA <=> 1-Acyl-sn-glycerol 3-phosphate + Acyl-CoA (R02241, EC 2.3.1.51). Catalysed by 1-acyl-sn-glycerol-3-phosphate acyltransferase: KPNIH10_22730.
* (S)-1-Pyrroline-5-carboxylate <=> L-Proline. L-Proline + NAD+ <=> (S)-1-Pyrroline-5-carboxylate + NADH + H+ (R01248, EC 1.5.1.2). Catalysed by pyrroline-5-carboxylate reductase: KPNIH10_05350.
* 3-(Methylthio)propanoate <=> 3-(Methylthio)propanoyl-CoA. ATP + 3-(Methylthio)propanoate + CoA <=> AMP + Diphosphate + 3-(Methylthio)propanoyl-CoA (R10820, EC 6.2.1.44). Catalysed by 3-(methylthio)propionyl---CoA ligase: KPNIH10_09980.
* 1,6-Anhydro-N-acetyl-beta-muramate <=> N-Acetylmuramic acid 6-phosphate. ATP + 1,6-Anhydro-N-acetyl-beta-muramate + H2O <=> ADP + N-Acetylmuramic acid 6-phosphate (R12755, EC 2.7.1.170). Catalysed by anhydro-N-acetylmuramic acid kinase: anmK (KPNIH10_14600).
* Prephenate <=> L-Arogenate. Oxaloacetate + L-Arogenate <=> L-Aspartate + Prephenate (R01731, EC 2.6.1.57). Catalysed by aromatic-amino-acid transaminase: KPNIH10_01490, KPNIH10_11715.
* alpha-D-Glucose 6-phosphate <=> D-Glucose 1-phosphate. D-Glucose 1-phosphate <=> alpha-D-Glucose 6-phosphate (R00959, EC 5.4.2.2). Catalysed by phosphoglucomutase: KPNIH10_07730.
* Pectin <=> Pectate. Pectin + n H2O <=> n Methanol + Pectate (R02362, EC 3.1.1.11). Catalysed by pectinesterase: KPNIH10_08110.
* L-Ornithine <=> D-Ornithine (R00672, EC 5.1.1.10). Catalysed by amino-acid racemase: KPNIH10_21515.
* L-Arogenate <=> L-Phenylalanine. L-Arogenate <=> L-Phenylalanine + H2O + CO2 (R00691, EC 4.2.1.51, 4.2.1.91). Catalysed by cyclohexadienyl dehydratase: KPNIH10_20195; chorismate mutase / prephenate dehydratase: pheA.
* N-Acetyl-D-glucosamine <=> N-Acetyl-D-glucosamine 6-phosphate. ATP + N-Acetyl-D-glucosamine <=> ADP + N-Acetyl-D-glucosamine 6-phosphate (R01201, EC 2.7.1.59). Catalysed by N-acetylglucosamine kinase: KPNIH10_09965.
* L-Ornithine <=> Putrescine. L-Ornithine <=> Putrescine + CO2 (R00670, EC 4.1.1.17). Catalysed by ornithine decarboxylase: KPNIH10_22245.
* Nitrate <=> Nitrite. Nitrate + Hydroquinone <=> Nitrite + Quinone + H2O (R09497, EC 1.7.5.1). Catalysed by nitrate reductase / nitrite oxidoreductase, alpha subunit: narZ; nitrate reductase / nitrite oxidoreductase, beta subunit: narH; nitrate reductase gamma subunit: narI.
* UDP-glucuronate <=> UDP-D-galacturonate (R01385, EC 5.1.3.6). Catalysed by UDP-glucuronate 4-epimerase: KPNIH10_17365, KPNIH10_17385.
* Hexadecanoic acid <=> Palmitoyl-CoA. ATP + Hexadecanoic acid + CoA <=> AMP + Palmitoyl-CoA + Diphosphate (R01280, EC 6.2.1.3). Catalysed by long-chain-fatty-acid---CoA ligase: KPNIH10_16375.
* Ubiquinone + NADH + H+ => Ubiquinol + NAD+. Ubiquinone + NADH + H+ + 4 H+ <=> Ubiquinol + NAD+ + 4 H+ (R11945, EC 7.1.1.2). Catalysed by NADH-quinone oxidoreductase subunit A: KPNIH10_18280; NADH-quinone oxidoreductase subunit B: KPNIH10_18275; NADH-quinone oxidoreductase subunit E: KPNIH10_18265; NADH-quinone oxidoreductase subunit F: KPNIH10_18260; NADH-quinone oxidoreductase subunit G: KPNIH10_18255; NADH-quinone oxidoreductase subunit H: KPNIH10_18250; NADH-quinone oxidoreductase subunit I: KPNIH10_18245; NADH-quinone oxidoreductase subunit J: KPNIH10_18240; NADH-quinone oxidoreductase subunit K: KPNIH10_18235; NADH-quinone oxidoreductase subunit L: KPNIH10_18230; NADH-quinone oxidoreductase subunit M: KPNIH10_18225; NADH-quinone oxidoreductase subunit N: KPNIH10_18220; NADH-quinone oxidoreductase subunit C/D: KPNIH10_18270.
* D-Ribose 5-phosphate <=> 5-Phospho-alpha-D-ribose 1-diphosphate. ATP + D-Ribose 5-phosphate <=> AMP + 5-Phospho-alpha-D-ribose 1-diphosphate (R01049, EC 2.7.6.1). Catalysed by ribose-phosphate pyrophosphokinase: KPNIH10_15925.
* 2-Oxoadipate <=> Glutaryl-CoA. 2-Oxoadipate + CoA + NAD+ <=> Glutaryl-CoA + CO2 + NADH + H+ (R01933, EC 1.2.1.-). Catalysed by dihydrolipoyl dehydrogenase: KPNIH10_04225, KPNIH10_05000; 2-oxoglutarate dehydrogenase E2 component (dihydrolipoamide succinyltransferase): KPNIH10_07855.
* 3-Dehydroshikimate <=> 3,4-Dihydroxybenzoate. 3-Dehydroshikimate <=> 3,4-Dihydroxybenzoate + H2O (R01627, EC 4.2.1.118). Catalysed by 3-dehydroshikimate dehydratase: KPNIH10_15365.
* Malonyl-[acyl-carrier protein] + Hexadecanoyl-[acp] <=> 3-Oxostearoyl-[acp]. Hexadecanoyl-[acp] + Malonyl-[acyl-carrier protein] <=> 3-Oxostearoyl-[acp] + Acyl-carrier protein + CO2 (R07762, EC 2.3.1.179, 2.3.1.41). Catalysed by 3-oxoacyl-[acyl-carrier-protein] synthase I: KPNIH10_18450; 3-oxoacyl-[acyl-carrier-protein] synthase II: KPNIH10_09850, KPNIH10_13545.
* 3-Oxostearoyl-[acp] <=> (3R)-3-Hydroxyoctadecanoyl-[acyl-carrier protein]. 3-Oxostearoyl-[acp] + NADPH + H+ <=> (3R)-3-Hydroxyoctadecanoyl-[acyl-carrier protein] + NADP+ (R07763, EC 1.1.1.100). Catalysed by 3-oxoacyl-[acyl-carrier protein] reductase: KPNIH10_04975, KPNIH10_07260, fabG, KPNIH10_13105.
* (3R)-3-Hydroxyoctadecanoyl-[acyl-carrier protein] <=> (2E)-Octadecenoyl-[acp]. (3R)-3-Hydroxyoctadecanoyl-[acyl-carrier protein] <=> (2E)-Octadecenoyl-[acp] + H2O (R07764, EC 2.3.1.-, 4.2.1.-). Catalysed by 3-hydroxyacyl-[acyl-carrier-protein] dehydratase: KPNIH10_04615.
* (2E)-Octadecenoyl-[acp] <=> Octadecanoyl-[acyl-carrier protein]. (2E)-Octadecenoyl-[acp] + NADH + H+ <=> Octadecanoyl-[acyl-carrier protein] + NAD+ (R07765, EC 1.3.1.9). Catalysed by enoyl-[acyl-carrier protein] reductase I: KPNIH10_10850.
* Octanoic acid <=> [Lipoyl-carrier protein E2]-N6-octanoyl-L-lysine. ATP + Octanoic acid + Lipoyl-carrier protein E2 <=> [Lipoyl-carrier protein E2]-N6-octanoyl-L-lysine + AMP + Diphosphate (R12429, EC 6.3.1.20). Catalysed by lipoate---protein ligase: lplA (KPNIH10_03540).
* Retinol <=> Retinal. Retinol + NAD+ <=> Retinal + NADH + H+ (R02124, EC 1.1.1.1). Catalysed by alcohol dehydrogenase: KPNIH10_00305; S-(hydroxymethyl)glutathione dehydrogenase / alcohol dehydrogenase: KPNIH10_14475; alcohol dehydrogenase, propanol-preferring: adhP (KPNIH10_13960).
* CoA <=> Acyl-carrier protein. CoA + Apo-[acyl-carrier protein] <=> Adenosine 3',5'-bisphosphate + Acyl-carrier protein (R01625, EC 2.7.8.7). Catalysed by holo-[acyl-carrier protein] synthase: acpS (KPNIH10_19605); enterobactin synthetase component D / holo-[acyl-carrier protein] synthase: KPNIH10_07165.
* Acyl-carrier protein <=> Pantetheine 4'-phosphate. Acyl-carrier protein + H2O <=> Pantetheine 4'-phosphate + Apo-[acyl-carrier protein] (R01623, EC 3.1.4.14). Catalysed by acyl carrier protein phosphodiesterase: KPNIH10_05490.
* Pantetheine 4'-phosphate <=> Dephospho-CoA. Dephospho-CoA + H2O <=> Pantetheine 4'-phosphate + AMP (R03036, EC 3.6.1.9). Catalysed by nucleoside triphosphate diphosphatase: mazG (KPNIH10_20920).
* Acetoacetyl-CoA <=> Acetoacetate. Succinyl-CoA + Acetoacetate <=> Succinate + Acetoacetyl-CoA (R00410, EC 2.8.3.5). Catalysed by 3-oxoacid CoA-transferase subunit A: KPNIH10_14970; 3-oxoacid CoA-transferase subunit B: KPNIH10_14975.
* Acetoacetyl-CoA <=> (S)-3-Hydroxybutanoyl-CoA. (S)-3-Hydroxybutanoyl-CoA + NADP+ <=> Acetoacetyl-CoA + NADPH + H+ (R01976, EC 1.1.1.157). Catalysed by 3-hydroxybutyryl-CoA dehydrogenase: KPNIH10_11895, KPNIH10_14985.
* (S)-3-Hydroxybutanoyl-CoA <=> (R)-3-Hydroxybutanoyl-CoA (R03276, EC 5.1.2.3). Catalysed by 3-hydroxyacyl-CoA dehydrogenase / enoyl-CoA hydratase / 3-hydroxybutyryl-CoA epimerase: fadJ; 3-hydroxyacyl-CoA dehydrogenase / enoyl-CoA hydratase / 3-hydroxybutyryl-CoA epimerase / enoyl-CoA isomerase: fadB.
* 3-Oxopropanoate <=> beta-Alanine. beta-Alanine + 2-Oxoglutarate <=> 3-Oxopropanoate + L-Glutamate (R00908, EC 2.6.1.19, 2.6.1.55). Catalysed by 4-aminobutyrate aminotransferase: KPNIH10_24785; 4-aminobutyrate aminotransferase / (S)-3-amino-2-methylpropionate transaminase / 5-aminovalerate transaminase: KPNIH10_04930; taurine---2-oxoglutarate transaminase: KPNIH10_07040.
* Propanoyl-CoA <=> Propanoyl phosphate. Propanoyl-CoA + Orthophosphate <=> Propanoyl phosphate + CoA (R00921, EC 2.3.1.222, 2.3.1.8). Catalysed by phosphate acetyltransferase: KPNIH10_18325; phosphate propanoyltransferase: KPNIH10_21300.
* Propanoyl-CoA <=> 2-Methylacetoacetyl-CoA. Propanoyl-CoA + Acetyl-CoA <=> CoA + 2-Methylacetoacetyl-CoA (R00927, EC 2.3.1.16). Catalysed by acetyl-CoA acyltransferase: fadA, fadI.
* 2,5-Dichloro-4-oxohex-2-enedioate <=> 2,5-Dichloro-carboxymethylenebut-2-en-4-olide. 2,5-Dichloro-carboxymethylenebut-2-en-4-olide + H2O <=> 2,5-Dichloro-4-oxohex-2-enedioate (R06835, EC 3.1.1.45). Catalysed by carboxymethylenebutenolidase: KPNIH10_00915.
* Fumarate <=> L-Aspartate. L-Aspartate <=> Fumarate + Ammonia (R00490, EC 4.3.1.1). Catalysed by aspartate ammonia-lyase: aspA (KPNIH10_01935).
* L-Glutamate <=> L-Glutamine. L-Glutamine + H2O <=> L-Glutamate + Ammonia (R00256, EC 3.5.1.2, 6.3.5.5). Catalysed by glutaminase: KPNIH10_12780; carbamoyl-phosphate synthase large subunit: carB; carbamoyl-phosphate synthase small subunit: KPNIH10_03820.
* 2-Oxoglutaramate <=> 2-Oxoglutarate. 2-Oxoglutaramate + H2O <=> 2-Oxoglutarate + Ammonia (R00269, EC 3.5.1.3). Catalysed by omega-amidase: KPNIH10_04825.
* L-Glutamate <=> D-Glutamate (R00260, EC 5.1.1.3). Catalysed by glutamate racemase: KPNIH10_00560.
* 2-Oxoglutarate <=> L-Glutamate. 2 L-Glutamate + NADP+ <=> L-Glutamine + 2-Oxoglutarate + NADPH + H+ (R00114, EC 1.4.1.13). Catalysed by glutamate synthase (NADPH) large chain: gltB; glutamate synthase (NADPH) small chain: KPNIH10_23710.
* 2-Oxoglutarate <=> L-Glutamate. L-Glutamate + NAD+ + H2O <=> 2-Oxoglutarate + Ammonia + NADH + H+ (R00243, EC 1.4.1.3). Catalysed by glutamate dehydrogenase (NAD(P)+): KPNIH10_11975.
* 2-Hydroxy-3-oxopropanoate <=> 2-Dehydro-3-deoxy-D-glucarate. 2-Hydroxy-3-oxopropanoate + Pyruvate <=> 2-Dehydro-3-deoxy-D-glucarate (R03277, EC 4.1.2.20). Catalysed by 2-dehydro-3-deoxyglucarate aldolase: KPNIH10_23270.
* Glyoxylate <=> Glycolate. Glycolate + NADP+ <=> Glyoxylate + NADPH + H+ (R00465, EC 1.1.1.79). Catalysed by glyoxylate/hydroxypyruvate/2-ketogluconate reductase: KPNIH10_25245; glyoxylate/hydroxypyruvate reductase: ghrA, KPNIH10_20180.
* (4R)-4-Hydroxy-2-oxoglutarate <=> L-erythro-4-Hydroxyglutamate. L-erythro-4-Hydroxyglutamate + 2-Oxoglutarate <=> (4R)-4-Hydroxy-2-oxoglutarate + L-Glutamate (R05052, EC 2.6.1.1). Catalysed by aspartate aminotransferase: KPNIH10_09210.
* Glycolaldehyde <=> Glycolate. Glycolaldehyde + NAD+ + H2O <=> Glycolate + NADH + H+ (R01333, EC 1.2.1.21). Catalysed by lactaldehyde dehydrogenase / glycolaldehyde dehydrogenase: KPNIH10_12030.
* Pyridoxine <=> Pyridoxine phosphate. ATP + Pyridoxine <=> ADP + Pyridoxine phosphate (R01909, EC 2.7.1.35). Catalysed by pyridoxine kinase: KPNIH10_14580, pdxK (KPNIH10_18720).
* Pyridoxine <=> Pyridoxine phosphate. Pyridoxine + Orthophosphate <=> Pyridoxine phosphate + H2O (R01911, EC 3.1.3.74). Catalysed by sugar-phosphatase / pyridoxal phosphatase: KPNIH10_00895.
* Glycine <=> L-2-Amino-3-oxobutanoic acid. Acetyl-CoA + Glycine <=> CoA + L-2-Amino-3-oxobutanoic acid (R00371, EC 2.3.1.29). Catalysed by glycine C-acetyltransferase: KPNIH10_25490.
* Glycine <=> L-Threonine. L-Threonine <=> Glycine + Acetaldehyde (R00751, EC 4.1.2.48). Catalysed by threonine aldolase: KPNIH10_08950.
* L-Threonine <=> L-2-Amino-3-oxobutanoic acid. L-Threonine + NAD+ <=> L-2-Amino-3-oxobutanoic acid + NADH + H+ (R01465, EC 1.1.1.103). Catalysed by threonine 3-dehydrogenase: tdh (KPNIH10_25485).
* Ammonia <=> Hydroxylamine. Ammonia + NAD+ + H2O <=> Hydroxylamine + NADH + H+ (R00143, EC 1.7.99.1). Catalysed by hydroxylamine reductase: KPNIH10_08970.
* Carbamoyl phosphate + Oxamate <=> Oxalureate. Carbamoyl phosphate + Oxamate <=> Orthophosphate + Oxalureate (R02937, EC 2.1.3.5). Catalysed by oxamate carbamoyltransferase: KPNIH10_13510.
* Pyruvate <=> (S)-Lactate. (S)-Lactate + 2 Ferricytochrome c <=> Pyruvate + 2 Ferrocytochrome c + 2 H+ (R00196, EC 1.1.2.3). Catalysed by L-lactate dehydrogenase (cytochrome): KPNIH10_15440, lldD (KPNIH10_25430).
* Acetate <=> Acetyl adenylate. ATP + Acetate <=> Diphosphate + Acetyl adenylate (R00316, EC 6.2.1.1). Catalysed by acetyl-CoA synthetase: KPNIH10_01675.
* Acetyl adenylate <=> Acetyl-CoA. Acetyl adenylate + CoA <=> AMP + Acetyl-CoA (R00236, EC 6.2.1.1). Catalysed by acetyl-CoA synthetase: KPNIH10_01675.
* Acetaldehyde <=> Acetate. Acetaldehyde + NADP+ + H2O <=> Acetate + NADPH + H+ (R00711, EC 1.2.1.-). Catalysed by aldehyde dehydrogenase: KPNIH10_20245.
* Acetaldehyde <=> Phosphonoacetaldehyde. Phosphonoacetaldehyde + H2O <=> Acetaldehyde + Orthophosphate (R00747, EC 3.11.1.1). Catalysed by phosphonoacetaldehyde hydrolase: KPNIH10_26010.
* Methylphosphonate <=> alpha-D-Ribose 1-methylphosphonate 5-triphosphate. ATP + Methylphosphonate <=> alpha-D-Ribose 1-methylphosphonate 5-triphosphate + Adenine (R10185, EC 2.7.8.37). Catalysed by alpha-D-ribose 1-methylphosphonate 5-triphosphate synthase subunit PhnL: KPNIH10_01755; alpha-D-ribose 1-methylphosphonate 5-triphosphate synthase subunit PhnI: KPNIH10_01770; alpha-D-ribose 1-methylphosphonate 5-triphosphate synthase subunit PhnH: phnH (KPNIH10_01775); alpha-D-ribose 1-methylphosphonate 5-triphosphate synthase subunit PhnG: KPNIH10_01780.
* alpha-D-Ribose 1-methylphosphonate 5-triphosphate <=> alpha-D-Ribose 1-methylphosphonate 5-phosphate. alpha-D-Ribose 1-methylphosphonate 5-triphosphate + H2O <=> alpha-D-Ribose 1-methylphosphonate 5-phosphate + Diphosphate (R10186, EC 3.6.1.63). Catalysed by alpha-D-ribose 1-methylphosphonate 5-triphosphate diphosphatase: KPNIH10_01750.
* alpha-D-Ribose 1-methylphosphonate 5-phosphate <=> alpha-D-Ribose 1,2-cyclic phosphate 5-phosphate. alpha-D-Ribose 1-methylphosphonate 5-phosphate + S-Adenosyl-L-methionine + Reduced acceptor <=> alpha-D-Ribose 1,2-cyclic phosphate 5-phosphate + Methane + L-Methionine + 5'-Deoxyadenosine + Acceptor (R10204, EC 4.7.1.1). Catalysed by alpha-D-ribose 1-methylphosphonate 5-phosphate C-P lyase: KPNIH10_01765.
* alpha-D-Ribose 1,2-cyclic phosphate 5-phosphate <=> D-Ribose 1,5-bisphosphate. alpha-D-Ribose 1,2-cyclic phosphate 5-phosphate + H2O <=> D-Ribose 1,5-bisphosphate (R10205, EC 3.1.4.55). Catalysed by phosphoribosyl 1,2-cyclic phosphate phosphodiesterase: phnP (KPNIH10_01740).
* D-Ribose 1,5-bisphosphate <=> 5-Phospho-alpha-D-ribose 1-diphosphate. D-Ribose 1,5-bisphosphate + ATP <=> 5-Phospho-alpha-D-ribose 1-diphosphate + ADP (R06836, EC 2.7.4.23). Catalysed by ribose 1,5-bisphosphokinase: KPNIH10_01745.
* (S)-Lactate <=> Lactoyl-CoA. Lactoyl-CoA + Propanoate <=> (S)-Lactate + Propanoyl-CoA (R01449, EC 2.8.3.1). Catalysed by propionate CoA-transferase: KPNIH10_13110.
* Methylglyoxal <=> Pyruvate. Methylglyoxal + NAD+ + H2O <=> Pyruvate + NADH + H+ (R00203, EC 1.2.1.22). Catalysed by lactaldehyde dehydrogenase / glycolaldehyde dehydrogenase: KPNIH10_12030.
* Acetyl phosphate <=> Acetate. Acetyl phosphate + H2O <=> Acetate + Orthophosphate (R00317, EC 3.6.1.7). Catalysed by acylphosphatase: KPNIH10_09405.
* Pyruvate <=> Acetyl-CoA. Acetyl-CoA + Formate <=> CoA + Pyruvate (R00212, EC 2.3.1.54). Catalysed by formate C-acetyltransferase: KPNIH10_09090, KPNIH10_16210.
* Pyruvate <=> (S)-Lactate. (S)-Lactate + NAD+ <=> Pyruvate + NADH + H+ (R00703, EC 1.1.1.27). Catalysed by L-lactate dehydrogenase: ldh (KPNIH10_12760).
* Pyruvate <=> (R)-Lactate. (R)-Lactate + NAD+ <=> Pyruvate + NADH + H+ (R00704, EC 1.1.1.28). Catalysed by D-lactate dehydrogenase (quinone): KPNIH10_17735; D-lactate dehydrogenase: KPNIH10_11805.
* Pyruvate <=> L-Cysteine. L-Cysteine + H2O <=> Hydrogen sulfide + Pyruvate + Ammonia (R00782, EC 4.4.1.1, 4.4.1.13, 4.4.1.28). Catalysed by cystathionine gamma-lyase: KPNIH10_22600; cysteine-S-conjugate beta-lyase: KPNIH10_22690; cysteine-S-conjugate beta-lyase: KPNIH10_12080; L-cysteine desulfidase: KPNIH10_05765.
* L-Cystine <=> Thiocysteine. L-Cystine + H2O <=> Pyruvate + Ammonia + Thiocysteine (R02408, EC 4.4.1.1, 4.4.1.13). Catalysed by cystathionine gamma-lyase: KPNIH10_22600; cysteine-S-conjugate beta-lyase: KPNIH10_22690; cysteine-S-conjugate beta-lyase: KPNIH10_12080.
* L-Cysteate <=> 3-Sulfopyruvate. L-Cysteate + 2-Oxoglutarate <=> 3-Sulfopyruvate + L-Glutamate (R02433, EC 2.6.1.1). Catalysed by aspartate aminotransferase: KPNIH10_09210.
* D-Alanine <=> D-Alanyl-D-alanine. ATP + 2 D-Alanine <=> ADP + Orthophosphate + D-Alanyl-D-alanine (R01150, EC 6.3.2.4). Catalysed by D-alanine-D-alanine ligase: ddl (KPNIH10_04105), KPNIH10_05320.
* Pyruvate <=> Mercaptopyruvate. Mercaptopyruvate + Thioredoxin <=> Hydrogen sulfide + Pyruvate + Thioredoxin disulfide (R03105, EC 2.8.1.2). Catalysed by thiosulfate/3-mercaptopyruvate sulfurtransferase: sseA (KPNIH10_19420).
* L-Cysteine <=> D-Cysteine (R00903, EC 5.1.1.10). Catalysed by amino-acid racemase: KPNIH10_21515.
* D-Cysteine <=> Pyruvate. D-Cysteine + H2O <=> Hydrogen sulfide + Ammonia + Pyruvate (R01874, EC 4.4.1.15). Catalysed by D-cysteine desulfhydrase: KPNIH10_16855.
* Pyruvate <=> Acetate. Pyruvate + Ubiquinone + H2O <=> Acetate + Ubiquinol + CO2 (R03145, EC 1.2.5.1). Catalysed by pyruvate dehydrogenase (quinone): KPNIH10_08955.
* 3-Sulfinylpyruvate <=> 3-Sulfino-L-alanine. 3-Sulfino-L-alanine + 2-Oxoglutarate <=> 3-Sulfinylpyruvate + L-Glutamate (R02619, EC 2.6.1.1). Catalysed by aspartate aminotransferase: KPNIH10_09210.
* L-Cysteine + [Enzyme]-cysteine <=> [Enzyme]-S-sulfanylcysteine. [Enzyme]-cysteine + L-Cysteine <=> [Enzyme]-S-sulfanylcysteine + L-Alanine (R07460, EC 2.8.1.7). Catalysed by cysteine desulfurase: KPNIH10_19470.
* Taurine <=> Sulfoacetaldehyde. Taurine + 2-Oxoglutarate <=> Sulfoacetaldehyde + L-Glutamate (R01684, EC 2.6.1.55). Catalysed by taurine---2-oxoglutarate transaminase: KPNIH10_07040.
* Sulfoacetaldehyde <=> 2-Hydroxyethanesulfonate. Sulfoacetaldehyde + NADPH + H+ <=> 2-Hydroxyethanesulfonate + NADP+ (R02600, EC 1.1.1.313). Catalysed by sulfoacetaldehyde reductase: KPNIH10_07035.
* Pyruvate <=> (R)-Lactate. (R)-Lactate + Quinone <=> Pyruvate + Hydroquinone (R11591, EC 1.1.5.12). Catalysed by D-lactate dehydrogenase (quinone): KPNIH10_17735.
